Nitrogen metabolism in Treponema pallidum
Subsystem of 160.25 (emmamglass/Bacterial_Pathogens_GENRE_Database), a genome-scale metabolic model of Treponema pallidum. It holds 3 reactions and 5 genes.
The model file names no subsystems; reactions are grouped by the subsystem or pathway that their identifiers have in BiGG, VMH, KEGG or MetaCyc, so a group may be only a fragment of its pathway.
Gene identifiers with a prefix, such as ctc:CTC_01706, appear to be sequence matches in KEGG and can belong to other species.

1. ATP:carbamate phosphotransferase, EC 2.7.2.2
   Carbamate + ATP <-> ADP + Carbamoylphosphate  (cytosol)
   Genes: ctc:CTC_01706 or haxi:HAALTHF_04080n

2. Nitrous-Oxide:Ferricytochrome-C Oxidoreductase, EC 1.7.2.5
   2 NO + AH2 <-> Nitrous oxide + H2O + A  (cytosol)
   Genes: sca:SCA_1053 or hpel:HZS54_19925

3. reduced ferredoxin:dinitrogen oxidoreductase (ATP-hydrolysing), EC 1.18.6.1
   N2 + 16 H2O + 16 ATP + 8 Reducedferredoxin <-> H2 + 16 ADP + 16 Phosphate + 2 NH3 + 6 H+ + 8 Oxidizedferredoxin  (cytosol)
   Genes: mzi:HWN40_01995